Pyrimidine catabolism in Bifidobacterium longum longum CCUG 52486
Subsystem of AGORA 1.03 Bifidobacterium longum longum CCUG 52486, a genome-scale metabolic model of Bifidobacterium longum longum CCUG 52486. It holds 9 reactions and 5 genes.

- cytosine + H2O + H+ -> Ammonium + uracil in the cytosol. Cytosine Deaminase (EC 3.5.4.1), encoded by 537937.5.peg.1959.
- dUTP + H2O -> dUMP + H+ + Diphosphate in the cytosol. DUTP Diphosphatase (EC 3.6.1.-, 3.6.1.23, 3.6.1.9), encoded by 537937.5.peg.1476.
- dUMP + H2O -> Deoxyuridine + phosphate in the cytosol. 5-Nucleotidase (dUMP) (EC 3.1.3.5, 3.1.3.89), encoded by 537937.5.peg.1964 or 537937.5.peg.1975.
- 5-Methylcytosine + H2O + H+ -> Ammonium + Thymine in the cytosol. 5-Methylcytosine aminohydrolase, encoded by 537937.5.peg.1959.
- dCMP + H2O -> Deoxycytidine + phosphate in the cytosol. 5-Nucleotidase (dCMP) (EC 3.1.3.5, 3.1.3.89), encoded by 537937.5.peg.1964 or 537937.5.peg.1975.
- CMP + H2O -> Cytidine + phosphate in the cytosol. 5-Nucleotidase (CMP) (EC 3.1.3.5, 3.1.3.91), encoded by 537937.5.peg.1964 or 537937.5.peg.1975.
- dTMP + H2O -> phosphate + Thymidine in the cytosol. 5-Nucleotidase (dTMP) (EC 3.1.3.35, 3.1.3.5, 3.1.3.89), encoded by 537937.5.peg.1964 or 537937.5.peg.1975.
- H2O + P1,P4-Bis(5-uridyl) tetraphosphate; UppppU <-> 2 H+ + UMP + UTP in the cytosol. P1,P4-Bis(5-nucleosyl)-tetraphosphate nucleotidohydrolase, encoded by 537937.5.peg.1101.
- H2O + UMP -> phosphate + Uridine in the cytosol. 5-Nucleotidase (UMP) (EC 3.1.3.5), encoded by 537937.5.peg.1964 or 537937.5.peg.1975.

Genes: 537937.5.peg.1959, 537937.5.peg.1476, 537937.5.peg.1964, 537937.5.peg.1975, 537937.5.peg.1101